Galactose metabolism in Xylanimonas cellulosilytica (strain DSM 15894 / CECT 5975 / LMG 20990 / XIL07)
Subsystem of Path2Models BMID000000140395, a genome-scale metabolic model of Xylanimonas cellulosilytica (strain DSM 15894 / CECT 5975 / LMG 20990 / XIL07). It holds 24 reactions and 23 genes.
The model assigns no subsystems; reactions are grouped by the KEGG pathway of their KEGG reaction, so a group may be only a fragment of its pathway. Arrows are two-way because the pipeline did not curate directions.

1. alpha-D-Glucose 1-phosphate 1,6-phosphomutase, EC 5.4.2.10, 5.4.2.2, 5.4.2.5, 5.4.2.6, 5.4.2.8
   alpha-D-glucose 6-phosphate(2-) <=> alpha-D-glucose 1-phosphate(2-)  (intracellular)
   Genes: Xcel_0168 or MetaCyc_GHA2_171_MONOMER or MetaCyc_GHA2_1023_MONOMER

2. UTP:alpha-D-glucose-1-phosphate uridylyltransferase, EC 2.7.7.9
   H(+) + diphosphate(3-) + UDP-D-glucose(2-) <=> H(+) + UTP (3-) + alpha-D-glucose 1-phosphate(2-)  (intracellular)
   Genes: Xcel_1794 or MetaCyc_GHA2_1825_MONOMER

3. UDP-glucose:alpha-D-galactose-1-phosphate uridylyltransferase, EC 2.7.7.12
   alpha-D-galactose 1-phosphate(2-) + UDP-D-glucose(2-) <=> alpha-D-glucose 1-phosphate(2-) + UDP-alpha-D-galactose  (intracellular)

4. UDP-glucose 4-epimerase, EC 5.1.3.2
   UDP-D-glucose(2-) <=> UDP-alpha-D-galactose  (intracellular)
   Genes: Xcel_3082 or MetaCyc_GHA2_3138_MONOMER

5. UDP-D-galactopyranose furanomutase, EC 5.4.99.9
   UDP-alpha-D-galactose <=> UDP-alpha-D-galactofuranose  (intracellular)
   Genes: MetaCyc_GHA2_2625_MONOMER

6. UTP:D-Tagatose 6-phosphate 1-phosphotransferase, EC 2.7.1.11
   2 H(+) + D-tagatose 1,6-bisphosphate + UDP <=> UTP (3-) + D-tagatofuranose 6-phosphate(2-)  (intracellular)
   Genes: Xcel_1514

7. ATP:D-tagatose-6-phosphate 1-phosphotransferase, EC 2.7.1.11, 2.7.1.144, 2.7.1.145, 2.7.1.56
   H(+) + D-tagatose 1,6-bisphosphate + ADP <=> ATP + D-tagatofuranose 6-phosphate(2-)  (intracellular)
   Genes: Xcel_1514

8. CTP:D-Tagatose 6-phosphate 1-phosphotransferase, EC 2.7.1.11
   2 H(+) + D-tagatose 1,6-bisphosphate + CDP <=> CTP(3-) + D-tagatofuranose 6-phosphate(2-)  (intracellular)
   Genes: Xcel_1514

9. ITP:D-Tagatose 6-phosphate 1-phosphotransferase, EC 2.7.1.11
   2 H(+) + D-tagatose 1,6-bisphosphate + IDP <=> ITP(3-) + D-tagatofuranose 6-phosphate(2-)  (intracellular)
   Genes: Xcel_1514

10. ATP:alpha-D-glucose 6-phosphotransferase, EC 2.7.1.1, 2.7.1.2
   H(+) + alpha-D-glucose 6-phosphate(2-) + ADP <=> ATP + alpha-D-glucose  (intracellular)
   Genes: Xcel_2002 or Xcel_2121 or Xcel_0657 or Xcel_2049

11. Lactose galactohydrolase, EC 3.2.1.108, 3.2.1.23
   H2O + lactose <=> D-galactopyranose + alpha-D-glucose  (intracellular)
   Genes: Xcel_0920

12. alpha-D-Glucose 6-phosphate phosphohydrolase, EC 3.1.3.9
   H2O + alpha-D-glucose 6-phosphate(2-) <=> phosphate + alpha-D-glucose  (intracellular)
   Genes: Xcel_0657 or Xcel_2002 or Xcel_2049 or Xcel_2121

13. R03634, EC 3.2.1.22
   raffinose + D-galactopyranose <=> stachyose + H2O  (intracellular)
   Genes: Xcel_2118 or Xcel_2915

14. R05549, EC 3.2.1.22
   melibiose + D-galactopyranose <=> manninotriose + H2O  (intracellular)
   Genes: Xcel_2118 or Xcel_2915

15. Raffinose galactohydrolase, EC 3.2.1.22
   H2O + raffinose <=> sucrose + D-galactopyranose  (intracellular)
   Genes: Xcel_2118 or Xcel_2915

16. Galactosylglycerol galactohydrolase, EC 3.2.1.22
   H2O + 3-beta-D-galactosyl-sn-glycerol <=> alditol + D-galactopyranose  (intracellular)
   Genes: Xcel_2118 or Xcel_2915

17. Epimelibiose galactohydrolase, EC 3.2.1.22
   H2O + Epimelibiose <=> D-mannopyranose + D-galactopyranose  (intracellular)
   Genes: Xcel_2118 or Xcel_2915

18. Melibiitol galactohydrolase, EC 3.2.1.22
   H2O + 1-O-β-D-glucopyranosyl-D-mannitol <=> D-glucitol + D-galactopyranose  (intracellular)
   Genes: Xcel_2118 or Xcel_2915

19. 3-O-alpha-D-Galactosyl-1D-myo-inositol galactohydrolase, EC 3.2.1.22
   H2O + alpha-D-galactosyl-(1->3)-1D-myo-inositol <=> myo-inositol + D-galactopyranose  (intracellular)
   Genes: Xcel_2118 or Xcel_2915

20. ATP:D-galactose 1-phosphotransferase, EC 2.7.1.6
   H(+) + alpha-D-galactose 1-phosphate(2-) + ADP <=> ATP + D-galactopyranose  (intracellular)
   Genes: Xcel_0758

21. Galactan galactohydrolase, EC 3.2.1.23
   H2O + galactan <=> galactan + D-galactopyranose  (intracellular)
   Genes: Xcel_0920 or Xcel_1193 or Xcel_2151

22. melibiose galactohydrolase, EC 3.2.1.20, 3.2.1.22
   melibiose + H2O <=> D-glucopyranose + D-galactopyranose  (intracellular)
   Genes: Xcel_2118 or Xcel_2915

23. sucrose glucohydrolase, EC 3.2.1.10, 3.2.1.20, 3.2.1.26, 3.2.1.48
   sucrose + H2O <=> beta-D-fructofuranose + D-glucopyranose  (intracellular)
   Genes: Xcel_0062 or Xcel_2119 or Xcel_2164

24. N-acetyl-D-galactosamine 6-phosphate amidohydrolase, EC 3.5.1.25
   H2O + N-acetyl-D-galactosamine 6-phosphate <=> acetate + D-galactosamine 6-phosphate  (intracellular)
   Genes: MetaCyc_GHA2_2491_MONOMER